Urea cycle in Helicobacter pylori GAMchJs106B
Subsystem of AGORA2 Helicobacter pylori GAMchJs106B, a genome-scale metabolic model of Helicobacter pylori GAMchJs106B, version 2.01. It holds 5 reactions and 8 genes.
Reactions are grouped by the subsystem they have in other AGORA2 strains.

reaction | equation | compartment | EC | gene rule | PMID
Arginase | L-arginine + H2O => Ornithine + Urea | cytoplasm | 3.5.3.1 | WP_001971944.1 or HMPREF1431_RS08315 | -
Glycine Amidinotransferase, Cytosolic | L-arginine + Glycine <=> guanidinoacetic acid + Ornithine | cytoplasm | 2.1.4.1 | WP_001971850.1 or HMPREF1431_RS06755 | -
Ornithine Decarboxylase | H+ + Ornithine => CO2 + Putrescine | cytoplasm | 4.1.1.17 | HMPREF1431_RS06145 or WP_001971662.1 | -
Spermidine Synthase | S-Adenosylmethioninamine + Putrescine => 5-Methylthioadenosine + H+ + Spermidine | cytoplasm | 2.5.1.16 | WP_002207698.1 or HMPREF1431_RS07230 | -
L-Glutamate 5-Semialdehyde Dehydratase (Spontaneous) | L-Glutamate 5-semialdehyde => 1-Pyrroline-5-carboxylate + H2O + H+ | cytoplasm | - | - | -

Genes: WP_001971944.1, HMPREF1431_RS08315, WP_001971850.1, HMPREF1431_RS06755, HMPREF1431_RS06145, WP_001971662.1, WP_002207698.1, HMPREF1431_RS07230